Sulfur metabolism in Saccharomyces cerevisiae S288C
Subsystem of The Consensus Genome-Scale Metabolic Model of Yeast (SysBioChalmers/overflow), a genome-scale metabolic model of Saccharomyces cerevisiae S288C. It holds 24 reactions and 14 genes.

reaction | equation | compartment | EC | gene rule | PMID
r_4354: hypotaurine:NAD+ oxidoreductase | 0.665666 prot_standard + H2O + NAD + hypotaurine -> H+ + NADH + taurine | cytoplasm | 1.8.1.3 | - | -
r_1029: taurine dioxygenase | 0.697122 prot_Q12358 + 2-oxoglutarate + oxygen + taurine -> aminoacetaldehyde + CO2 + H+ + succinate + sulphite | cytoplasm | 1.14.11.- | JLP1 [YLL057C] | 10482536
r_1027: sulfite reductase (NADPH2) | 0.408935 prot_P39692 + 0.574142 prot_P47169 + 4 H+ + 3 NADPH + sulphite -> 3 H2O + hydrogen sulfide + 3 NADP(+) | cytoplasm | 1.8.1.2 | MET10 [YFR030W] and MET5 [YJR137C] | -
r_4481: Hydrogen sulfide oxidation | 0.665666 prot_standard + hydrogen sulfide + 2 oxygen -> H+ + sulphate | cytoplasm | - | - | -
r_1025: sulfate adenylyltransferase | 0.657161 prot_P08536 + ATP + H+ + sulphate -> 5'-adenylyl sulfate + diphosphate | cytoplasm | 2.7.7.4 | MET3 [YJR010W] | 197388
r_0154: adenylyl-sulfate kinase | 1.45581 prot_Q02196 + 5'-adenylyl sulfate + ATP -> 3'-phospho-5'-adenylyl sulfate + ADP + H+ | cytoplasm | 2.7.1.25 | MET14 [YKL001C] | 1654509
r_0883_EXP_1: phosphoadenylyl-sulfate reductase (thioredoxin) | 2.41111 prot_P18408 + 0.889206 prot_P22803 + 3'-phospho-5'-adenylyl sulfate + TRX1 -> adenosine 3',5'-bismonophosphate + H+ + sulphite + TRX1 disulphide | cytoplasm | 1.8.4.8 | TRX2 [YGR209C] and MET16 [YPR167C] | 2203779
r_0032: 3',5'-bisphosphate nucleotidase | 0.988611 prot_P32179 + adenosine 3',5'-bismonophosphate + H2O -> AMP + phosphate | cytoplasm | 3.1.3.7 | MET22 [YOL064C] | 7809627
r_0883_EXP_2: phosphoadenylyl-sulfate reductase (thioredoxin) | 2.41111 prot_P18408 + 0.891667 prot_P22217 + 3'-phospho-5'-adenylyl sulfate + TRX1 -> adenosine 3',5'-bismonophosphate + H+ + sulphite + TRX1 disulphide | cytoplasm | 1.8.4.8 | TRX1 [YLR043C] and MET16 [YPR167C] | 2203779
r_1026: sulfate adenylyltransferase (ADP) | 0.105593 prot_P16550 + 5'-adenylyl sulfate + phosphate -> ADP + H+ + sulphate | cytoplasm | 2.7.7.5 | APA1 [YCL050C] | 2556364
r_4707_REV: trithionate thiosulfohydrolase (reversible) | 0.665666 prot_standard + H+ + sulphate + thiosulfate -> H2O + trithionate | cytoplasm | 3.12.1.1 | - | -
r_4707: trithionate thiosulfohydrolase | 0.665666 prot_standard + H2O + trithionate -> H+ + sulphate + thiosulfate | cytoplasm | 3.12.1.1 | - | -
r_4432: FMNH2-dependent alkanesulfonate monooxygenase | 0.665666 prot_standard + FMNH2 + oxygen + 2-hydroxyethane-1-sulfonate -> FMN + glycolaldehyde + 2 H+ + H2O + sulphite | cytoplasm | 1.14.14.5 | - | -
r_4326_EXP_1: thiosulfate:cyanide sulfurtranserase | 0.841175 prot_Q08686 [cytoplasm] + hydrogen cyanide [mitochondrion] + thiosulfate [mitochondrion] -> 2 H+ [mitochondrion] + sulphite [mitochondrion] + thiocyanate [mitochondrion] | several | 2.8.1.1, 2.8.1.- | TUM1 [YOR251C] | -
r_4326_REV_EXP_1: thiosulfate:cyanide sulfurtranserase (reversible) | 0.00179007 prot_Q08686 [cytoplasm] + 2 H+ [mitochondrion] + sulphite [mitochondrion] + thiocyanate [mitochondrion] -> hydrogen cyanide [mitochondrion] + thiosulfate [mitochondrion] | several | 2.8.1.1, 2.8.1.- | TUM1 [YOR251C] | -
r_4326_EXP_2: thiosulfate:cyanide sulfurtranserase | 4.24882 prot_Q12305 [cytoplasm] + hydrogen cyanide [mitochondrion] + thiosulfate [mitochondrion] -> 2 H+ [mitochondrion] + sulphite [mitochondrion] + thiocyanate [mitochondrion] | several | 2.8.1.1, 2.8.1.- | RDL1 [YOR285W] | -
r_4326_REV_EXP_2: thiosulfate:cyanide sulfurtranserase (reversible) | 0.492732 prot_Q12305 [cytoplasm] + 2 H+ [mitochondrion] + sulphite [mitochondrion] + thiocyanate [mitochondrion] -> hydrogen cyanide [mitochondrion] + thiosulfate [mitochondrion] | several | 2.8.1.1, 2.8.1.- | RDL1 [YOR285W] | -
r_4326_EXP_3: thiosulfate:cyanide sulfurtranserase | 0.0115951 prot_Q08742 [cytoplasm] + hydrogen cyanide [mitochondrion] + thiosulfate [mitochondrion] -> 2 H+ [mitochondrion] + sulphite [mitochondrion] + thiocyanate [mitochondrion] | several | 2.8.1.1, 2.8.1.- | RDL2 [YOR286W] | -
r_4326_REV_EXP_3: thiosulfate:cyanide sulfurtranserase (reversible) | 0.0115951 prot_Q08742 [cytoplasm] + 2 H+ [mitochondrion] + sulphite [mitochondrion] + thiocyanate [mitochondrion] -> hydrogen cyanide [mitochondrion] + thiosulfate [mitochondrion] | several | 2.8.1.1, 2.8.1.- | RDL2 [YOR286W] | -
r_4701: L-cysteine hydrogen-sulfide-lyase (deaminating; pyruvate-forming) | 0.0110427 prot_P43623 [cytoplasm] + H2O [mitochondrion] + L-cysteine [mitochondrion] -> ammonium [mitochondrion] + H+ [mitochondrion] + pyruvate [mitochondrion] + hydrogen sulfide [mitochondrion] | several | 4.4.1.28 | IRC7 [YFR055W] | -
r_4701_REV: L-cysteine hydrogen-sulfide-lyase (deaminating; pyruvate-forming) (reversible) | 8.0864 prot_P43623 [cytoplasm] + ammonium [mitochondrion] + H+ [mitochondrion] + pyruvate [mitochondrion] + hydrogen sulfide [mitochondrion] -> H2O [mitochondrion] + L-cysteine [mitochondrion] | several | 4.4.1.28 | IRC7 [YFR055W] | -
r_4702: L-cysteine:2-oxoglutarate aminotransferase | 0.665666 prot_standard + 2-oxoglutarate + H+ + L-cysteine -> L-glutamate + 3-mercaptopyruvate | cytoplasm | 2.6.1.1 | - | -
r_4702_REV: L-cysteine:2-oxoglutarate aminotransferase (reversible) | 0.665666 prot_standard + L-glutamate + 3-mercaptopyruvate -> 2-oxoglutarate + H+ + L-cysteine | cytoplasm | 2.6.1.1 | - | -
r_4703: 3-mercaptopyruvate sulfurtransferase | 0.00420588 prot_Q08686 + TRX1 + 3-mercaptopyruvate -> H+ + hydrogen sulfide + pyruvate + TRX1 disulphide | cytoplasm | 2.8.1.2 | TUM1 [YOR251C] | -

Genes: MET22, MET14, TRX2, MET16, TRX1, MET3, APA1, MET10, MET5, JLP1, TUM1, RDL1, RDL2, IRC7